Pantothenate and CoA biosynthesis in Gardnerella vaginalis
Subsystem of 2702.170 (emmamglass/Gardnerella_Pangenome), a genome-scale metabolic model of Gardnerella vaginalis. It holds 8 reactions and 6 genes.
The model file names no subsystems; reactions are grouped by the subsystem or pathway that their identifiers have in BiGG, VMH, KEGG or MetaCyc, so a group may be only a fragment of its pathway.
Gene identifiers with a prefix, such as gvh:HMPREF9231_0309, appear to be sequence matches in KEGG and can belong to other species.

reaction | equation | compartment | EC | gene rule | PMID
rxn06023_c: CoA:apo-[acyl-carrier-protein] pantetheinephosphotransferase | apo-ACP + CoA <-> Adenosine 3-5-bisphosphate + ACP | cytosol | 2.7.8.-, 2.7.8.7 | gvh:HMPREF9231_0309 | -
rxn33164_c: Acetolactate Synthase | 2 Pyruvate + H+ -> ALCTT + CO2 | cytosol | 2.2.1.6 | gvg:HMPREF0421_20896 | -
rxn37906_c: (R)-Pantoate:NADP+ 2-oxidoreductase | Pantoate + NADP <-> 2-Dehydropantoate + NADPH + H+ | cytosol | 1.1.1.169 | gvg:HMPREF0421_20203 | -
rxn02128_c: ATP:pantothenate 4'-phosphotransferase | Pantetheine + ATP <-> Phosphopantetheine + ADP + H+ | cytosol | 2.7.1.33, 2.7.1.34 | gvh:HMPREF9231_0649 | -
rxn32643_c: Pantetheine-Phosphate Adenylyltransferase | Phosphopantetheine + ATP -> Dephospho-CoA + PPi | cytosol | 2.7.7.3 | gvh:HMPREF9231_0402 | -
rxn33067_c: Dephospho-Coa Kinase | ATP + Dephospho-CoA -> ADP + CoA + H+ | cytosol | 2.7.1.24 | gvh:HMPREF9231_0594 | -
rxn12510_c: ATP:pantothenate 4'-phosphotransferase | PAN + ATP <-> 4-phosphopantothenate + ADP + H+ | cytosol | 2.7.1.33 | gvh:HMPREF9231_0649 | -
rxn03047_c: ATP:pantothenate 4'-phosphotransferase | N-Pantothenoylcysteine + ATP <-> (R)-4'-Phosphopantothenoyl-L-cysteine + ADP + H+ | cytosol | 2.7.1.33 | gvh:HMPREF9231_0649 | -